One subsystem of Fusarium_graminearum_carvefungi (JorgeAEP/JorgeEspejel_MasterThesis), a genome-scale metabolic model of Fusarium graminearum: 13 reactions and 20 genes.
The model file names no subsystems; reactions are grouped by the subsystem or pathway that their identifiers have in BiGG, VMH, KEGG or MetaCyc, so a group may be only a fragment of its pathway.

reaction | equation | compartment | EC | gene rule | PMID
L-tryptophan:oxygen 2.3-oxidoreductase (decyclizing) (1.13.11.11|1.13.11.52) | dioxygen + L-tryptophan zwitterion => N-formyl-L-kynurenine zwitterion | cytosol | 1.13.11.11, 1.13.11.52 | FGSG_09040 or FGSG_02657 | -
N-Formyl-L-kynurenine amidohydrolase (3.5.1.9) | N-formyl-L-kynurenine zwitterion + H2O => L-kynurenine + formate + H+ | cytosol | 3.5.1.9 | FGSG_07135 | -
L-Kynurenine.NADPH:oxygen oxidoreductase (3-hydroxylating) (1.14.13.9) | L-kynurenine + H+ + NADPH(4-) + dioxygen => H2O + 3-hydroxy-L-kynurenine + NADP(3-) | cytosol | 1.14.13.9 | FGSG_01395 | -
3-Hydroxy-L-kynurenine:2-oxoglutarate aminotransferase (2.6.1.7) | 2-oxoglutarate + 3-hydroxy-L-kynurenine <=> 4-(2-amino-3-hydroxyphenyl)-2,4-dioxobutanoate + L-glutamate | cytosol | 2.6.1.7 | FGSG_01560 | -
3-Hydroxy-L-kynurenine hydrolase (3.7.1.3) | H2O + 3-hydroxy-L-kynurenine => 3-hydroxyanthranilate + L-alanine zwitterion + H+ | cytosol | 3.7.1.3 | FGSG_04829 or FGSG_04131 | -
3-Hydroxyanthranilate:oxygen 3.4-oxidoreductase (decyclizing) (1.13.11.6) | 3-hydroxyanthranilate + dioxygen => aminocarboxymuconate semialdehyde + H+ | cytosol | 1.13.11.6 | XP_011326755.1 | -
2-Amino-3-carboxymuconate semialdehyde carboxy-lyase (4.1.1.45) | aminocarboxymuconate semialdehyde + H+ => 2-aminomuconate semialdehyde + CO2 | cytosol | 4.1.1.45 | FGSG_07302 | -
aminocarboxymuconate semialdehyde  conversion | aminocarboxymuconate semialdehyde => H2O + quinolinate(2-) | cytosol | - | - | -
L-Kynurenine:2-oxoglutarate aminotransferase (2.6.1.7) | L-kynurenine + 2-oxoglutarate => 4-(2-aminophenyl)-2,4-dioxobutanoate + L-glutamate | cytosol | 2.6.1.7 | FGSG_01560 | -
L-Kynurenine hydrolase (3.7.1.3) | L-kynurenine + H2O => L-alanine zwitterion + anthranilate + H+ | cytosol | 3.7.1.3 | FGSG_04829 or FGSG_04131 | -
Indole-3-acetaldehyde:NAD+ oxidoreductase (1.2.1.3) | H2O + indol-3-ylacetaldehyde + NAD(1-) => 2 H+ + indole-3-acetate + NADH(2-) | cytosol | 1.2.1.3 | XP_011316725.1 or XP_011318179.1 or XP_011324427.1 or XP_011317595.1 or XP_011321434.1 or XP_011315742.1 or FGSG_02392 or XP_011318042.1 or FGSG_02296 | -
L-Tryptophan:2-oxoglutarate aminotransferase (2.6.1.27) | 2-oxoglutarate + L-tryptophan zwitterion => L-glutamate + 3-(indol-3-yl)pyruvate | cytosol | 2.6.1.27 | FGSG_07188 | -
Indole-3-acetamide amidohydrolase (3.5.1.4) | H2O + Indole-3-acetamide => indole-3-acetate + ammonium | cytosol | 3.5.1.4 | FGSG_05263 | -

Subsystem: Tryptophan metabolism